# Cardiolipin Biosynthesis CL(8:0/18:0/a-21:0/22:0) (SMP0239505)

Organism: Homo sapiens
Category: Metabolite Pathway / Metabolic

## Summary
Cardiolipin (CL) is an important component of the inner mitochondrial membrane where it constitutes about 20% of the total lipid composition. It is essential for the optimal function of numerous enzymes that are involved in mitochondrial energy metabolism (Wikipedia). Cardiolipin biosynthesis occurs mainly in the mitochondria, but there also exists an alternative synthesis route for CDP-diacylglycerol that takes place in the endoplasmic reticulum. This second route may supplement this pathway. All membrane-localized enzymes are coloured dark green in the image. First, dihydroxyacetone phosphate (or glycerone phosphate) from glycolysis is used by the cytosolic enzyme glycerol-3-phosphate dehydrogenase [NAD(+)] to synthesize sn-glycerol 3-phosphate. Second, the mitochondrial outer membrane enzyme glycerol-3-phosphate acyltransferase esterifies an acyl-group to the sn-1 position of sn-glycerol 3-phosphate to form 1-acyl-sn-glycerol 3-phosphate (lysophosphatidic acid or LPA). Third, the enzyme 1-acyl-sn-glycerol-3-phosphate acyltransferase converts LPA into phosphatidic acid (PA or 1,2-diacyl-sn-glycerol 3-phosphate) by esterifying an acyl-group to the sn-2 position of the glycerol backbone. PA is then transferred to the inner mitochondrial membrane to continue cardiolipin synthesis. Fourth, magnesium-dependent phosphatidate cytidylyltransferase catalyzes the conversion of PA into CDP-diacylglycerol. Fifth, CDP-diacylglycerol--glycerol-3-phosphate 3-phosphatidyltransferase synthesizes phosphatidylglycerophosphate (PGP). Sixth, phosphatidylglycerophosphatase and protein-tyrosine phosphatase dephosphorylates PGP to form phosphatidylglycerol (PG). Last, cardiolipin synthase catalyzes the synthesis of cardiolipin by transferring a phosphatidyl group from a second CDP-diacylglycerol to PG. It requires a divalent metal cation cofactor.

## Reactions among these elements
1. Dihydroxyacetone phosphate + NADH => Glycerol 3-phosphate + NAD; catalyst: Glycerol-3-phosphate dehydrogenase [NAD(+)], cytoplasmic (GPD1)
2. Octanoyl-CoA + Glycerol 3-phosphate => Coenzyme A + LysoPA(8:0/0:0); catalyst: Glycerol-3-phosphate acyltransferase (GPAM)
3. LysoPA(8:0/0:0) + Stearoyl-CoA => Coenzyme A + PA(8:0/18:0); catalyst: 1-Acyl-sn-glycerol-3-phosphate acyltransferase epsilon

## Proteins
Glycerol-3-phosphate dehydrogenase [NAD(+)], cytoplasmic (GPD1, P21695); 1-Acyl-sn-glycerol-3-phosphate acyltransferase epsilon (AGPAT5, Q9NUQ2); Phosphatidate cytidylyltransferase 2 (CDS2, O95674); CDP-diacylglycerol--glycerol-3-phosphate 3-phosphatidyltransferase, mitochondrial (PGS1, Q32NB8); Phosphatidylglycerophosphatase and protein-tyrosine phosphatase 1 (PTPMT1, Q8WUK0); Cardiolipin synthase (CRLS1, Q9UJA2); Glycerol-3-phosphate acyltransferase

## Genes in the diagram
GPAM

## Metabolites
Coenzyme A; Cytidine monophosphate; Cytidine triphosphate; Dihydroxyacetone phosphate; Glycerol 3-phosphate; Hydrogen Ion; LysoPA(8:0/0:0); NAD; NADH; Octanoyl-CoA; PA(8:0/18:0); PG(16:0/16:0); Phosphate; Pyrophosphate; Stearoyl-CoA; Water

## References
PMID 16678169, PMID 21173190, PMID 22409430, PMID 16460752, PMID 24549054, PMID 7772607, PMID 14702039, PMID 17974005